Organism: Homo sapiens
Category: Metabolite Pathway / Metabolic

Description
A triglyceride (TG, triacylglycerol, TAG, or triacylglyceride) is an ester derived from glycerol and three fatty acids. Triglycerides are the main constituents of body fat in humans and other animals, as well as vegetable fat. They are also present in the blood to enable the bidirectional transference of adipose fat and blood glucose from the liver, and are a major component of human skin oils. (Wikipedia) De novo biosynthesis of triglycerides is also known as the phosphatidic acid pathway, and it is mainly associated with the liver and adipose tissue. All membrane-localized enzymes are coloured dark green in the image. First, dihydroxyacetone phosphate (or glycerone phosphate) from glycolysis is used by the cytosolic enzyme glycerol-3-phosphate dehydrogenase [NAD(+)] to synthesize sn-glycerol 3-phosphate. Second, the mitochondrial outer membrane enzyme glycerol-3-phosphate acyltransferase esterifies an acyl-group to the sn-1 position of sn-glycerol 3-phosphate to form 1-acyl-sn-glycerol 3-phosphate (lysophosphatidic acid or LPA). The next three steps are localized to the endoplasmic reticulum membrane. The enzyme 1-acyl-sn-glycerol-3-phosphate acyltransferase converts LPA into phosphatidic acid (1,2-diacyl-sn-glycerol 3-phosphate) by esterifying an acyl-group to the sn-2 position of the glycerol backbone. Next, magnesium-dependent phosphatidate phosphatase catalyzes the conversion of phosphatidic acid into diacylglycerol. Last, the enzyme diacylglycerol O-acyltransferase synthesizes triacylglycerol from diacylglycerol and a fatty acyl-CoA.

Proteins
Glycerol-3-phosphate acyltransferase 1, mitochondrial (GPAM, Q9HCL2); Glycerol-3-phosphate dehydrogenase [NAD(+)], cytoplasmic (GPD1, P21695); 1-acyl-sn-glycerol-3-phosphate acyltransferase alpha (AGPAT1, Q99943); Diacylglycerol O-acyltransferase 1 (DGAT1, O75907); Phosphatidate phosphatase LPIN1 (LPIN1, Q14693)

Metabolites
Coenzyme A; DG(20:0/i-13:0/0:0); Dihydroxyacetone phosphate; Eicosanoyl-CoA; Glycerol 3-phosphate; Hydrogen Ion; Isotridecanoyl-CoA; LPA(20:0/0:0); NAD; NADH; PA(20:0/i-13:0); Palmityl-CoA; Phosphate; TG(20:0/i-13:0/16:0); Water

Reactions and transport
1. NADH + Dihydroxyacetone phosphate + Hydrogen Ion => NAD + Glycerol 3-phosphate; catalysed by Glycerol-3-phosphate dehydrogenase [NAD(+)], cytoplasmic (GPD1)
2. Eicosanoyl-CoA + Glycerol 3-phosphate => Coenzyme A + LPA(20:0/0:0); catalysed by Glycerol-3-phosphate acyltransferase 1, mitochondrial (GPAM)
3. LPA(20:0/0:0) + Isotridecanoyl-CoA => Coenzyme A + PA(20:0/i-13:0); catalysed by 1-acyl-sn-glycerol-3-phosphate acyltransferase alpha (AGPAT1)
4. Water + PA(20:0/i-13:0) => DG(20:0/i-13:0/0:0) + Phosphate; catalysed by Phosphatidate phosphatase LPIN1 (LPIN1)
5. DG(20:0/i-13:0/0:0) + Palmityl-CoA => Coenzyme A + TG(20:0/i-13:0/16:0); catalysed by Diacylglycerol O-acyltransferase 1 (DGAT1)

Linked pathways
Glycolysis via Dihydroxyacetone phosphate

References
PMID 18238778, PMID 21873652, PMID 16214399, PMID 8944226, PMID 24549054, PMID 7772607, PMID 14702039, PMID 17974005

Pathway: De Novo Triacylglycerol Biosynthesis TG(20:0/i-13:0/16:0) (SMP0034104, PW035006)